Fatty acid biosynthesis in Saccharomyces cerevisiae S288C
Subsystem of DBVPG1788 (cdanielmachado/yeast_36_strains), a genome-scale metabolic model of Saccharomyces cerevisiae S288C. It holds 24 reactions and 12 genes.
The model file names no subsystems; reactions are grouped by the subsystem or pathway that their identifiers have in BiGG, VMH, KEGG or MetaCyc, so a group may be only a fragment of its pathway.

reaction | equation | compartment | EC | gene rule | PMID
Myristicoyl CoA desaturase  n C140CoA   n C141CoA | H+ + NADPH + O2 + Tetradecanoyl-CoA (n-C14:0CoA) → 2 H2O + NADP+ + Tetradecenoyl-CoA (n-C14:1CoA) | cytosol | 1.14.19.1 | - | -
Oleoyl CoA desaturase  n C181CoA   n C182CoA | H+ + NADPH + O2 + Octadecenoyl-CoA (n-C18:1CoA) → 2 H2O + NADP+ + Octadecynoyl CoA n C182CoA | cytosol | - | - | -
Fatty acid  CoA ligase  octadecynoate | ATP + CoA + Octadecadienoate n C182 ⇌ AMP + Octadecynoyl CoA n C182CoA + Diphosphate | cytosol | - | FAA4 or FAA1 or FAA3 | -
Fatty acid  CoA ligase  decanoate   peroxisomal | ATP + CoA + Decanoate (n-C10:0) ⇌ AMP + Decanoyl-CoA (n-C10:0CoA) + Diphosphate | peroxisome/glyoxysome | 6.2.1.3 | FAA2 | -
Fatty acid  CoA ligase  dodecanoate   peroxisomal | ATP + CoA + Dodecanoate (n-C12:0) ⇌ AMP + Dodecanoyl-CoA (n-C12:0CoA) + Diphosphate | peroxisome/glyoxysome | 6.2.1.3 | FAA2 | -
Fatty acid  CoA ligase  tetradecanoate   peroxisomal | ATP + CoA + Tetradecanoate (n-C14:0) ⇌ AMP + Diphosphate + Tetradecanoyl-CoA (n-C14:0CoA) | peroxisome/glyoxysome | - | FAA2 | -
Fatty acid  CoA ligase  tetradecenoate   peroxisomal | ATP + CoA + Tetradecenoate (n-C14:1) ⇌ AMP + Diphosphate + Tetradecenoyl-CoA (n-C14:1CoA) | peroxisome/glyoxysome | 6.2.1.3 | FAA2 | -
Fatty acid  CoA ligase  hexadecanoate   peroxisomal | ATP + CoA + Hexadecanoate (n-C16:0) ⇌ AMP + Palmitoyl-CoA (n-C16:0CoA) + Diphosphate | peroxisome/glyoxysome | 6.2.1.3 | FAA2 | -
Fatty acid  CoA ligase  hexadecenoate   peroxisomal | ATP + CoA + Hexadecenoate (n-C16:1) ⇌ AMP + Hexadecenoyl-CoA (n-C16:1CoA) + Diphosphate | peroxisome/glyoxysome | - | FAA2 | -
Fatty acid  CoA ligase  n C240   peroxisomal | ATP + CoA + Tetracosanoate n C240 ⇌ AMP + Diphosphate + Tetracosanoyl CoA n C240CoA | peroxisome/glyoxysome | - | FAT1 | -
Fatty acid  CoA ligase  n C260   peroxisomal | ATP + CoA + Hexacosanoate n C260 ⇌ AMP + Hexacosanoyl CoA n C260CoA + Diphosphate | peroxisome/glyoxysome | - | FAT1 | -
Fatty acid  CoA ligase  octanoate   peroxisomal | ATP + CoA + Octanoate (n-C8:0) ⇌ AMP + Octanoyl-CoA (n-C8:0CoA) + Diphosphate | peroxisome/glyoxysome | 6.2.1.3 | FAA2 | -
Fatty acid synthase  n C141 | Dodecanoate (n-C12:0) + 4 H+ + Malonyl CoA + 3 NADPH + O2 → CO2 + CoA + 3 H2O + 3 NADP+ + Tetradecenoate (n-C14:1) | cytosol | - | ELO1 | -
Acetyl CoA ACP transacylase | Acyl carrier protein + Acetyl-CoA ⇌ Acetyl-ACP + CoA | mitochondria | 2.3.1.-, 2.3.1.179, 2.3.1.180 | ETR1 and HTD2 and ACP1 and CEM1 and MCT1 and OAR1 | -
Fatty acyl ACP synthase  n C80ACP   mitochondrial  lumped reaction | Acetyl-ACP + 9 H+ + 3 Malonyl-[acyl-carrier protein] + 6 NADPH → 3 Acyl carrier protein + 3 CO2 + 3 H2O + 6 NADP+ + Octanoyl-ACP (n-C8:0ACP) | mitochondria | - | ETR1 and HTD2 and ACP1 and CEM1 and MCT1 and OAR1 | -
Fatty acyl ACP synthase  n C100ACP   mitochondrial | 3 H+ + Malonyl-[acyl-carrier protein] + 2 NADPH + Octanoyl-ACP (n-C8:0ACP) → Acyl carrier protein + CO2 + Decanoyl-ACP (n-C10:0ACP) + H2O + 2 NADP+ | mitochondria | - | ETR1 and HTD2 and ACP1 and CEM1 and MCT1 and OAR1 | -
Fatty acyl ACP synthase  n C120ACP   mitochondrial | Decanoyl-ACP (n-C10:0ACP) + 3 H+ + Malonyl-[acyl-carrier protein] + 2 NADPH → Acyl carrier protein + CO2 + Dodecanoyl-ACP (n-C12:0ACP) + H2O + 2 NADP+ | mitochondria | - | ETR1 and HTD2 and ACP1 and CEM1 and MCT1 and OAR1 | -
Fatty acyl ACP synthase  n C140ACP   mitochondrial | Dodecanoyl-ACP (n-C12:0ACP) + 3 H+ + Malonyl-[acyl-carrier protein] + 2 NADPH → Acyl carrier protein + CO2 + H2O + Myristoyl-ACP (n-C14:0ACP) + 2 NADP+ | mitochondria | - | ETR1 and HTD2 and ACP1 and CEM1 and MCT1 and OAR1 | -
Fatty acyl ACP synthase  n C160ACP   mitochondrial | 3 H+ + Malonyl-[acyl-carrier protein] + Myristoyl-ACP (n-C14:0ACP) + 2 NADPH → Acyl carrier protein + CO2 + H2O + 2 NADP+ + Palmitoyl-ACP (n-C16:0ACP) | mitochondria | - | ETR1 and HTD2 and ACP1 and CEM1 and MCT1 and OAR1 | -
Fatty acyl ACP synthase  n C180ACP   mitochondrial | 3 H+ + Malonyl-[acyl-carrier protein] + 2 NADPH + Palmitoyl-ACP (n-C16:0ACP) → Acyl carrier protein + CO2 + H2O + 2 NADP+ + Octadecanoyl-ACP (n-C18:0ACP) | mitochondria | - | ETR1 and HTD2 and ACP1 and CEM1 and MCT1 and OAR1 | -
Fatty acyl ACP synthase  n C181ACP   mitochondrial | 4 H+ + Malonyl-[acyl-carrier protein] + 3 NADPH + O2 + Palmitoyl-ACP (n-C16:0ACP) → Acyl carrier protein + CO2 + 3 H2O + 3 NADP+ + Cis-octadec-11-enoyl-[acyl-carrier protein] (n-C18:1) | mitochondria | - | ETR1 and HTD2 and ACP1 and CEM1 and MCT1 and OAR1 | -
Fatty acyl ACP synthase  n C182ACP   mitochondrial | 5 H+ + Malonyl-[acyl-carrier protein] + 4 NADPH + 2 O2 + Palmitoyl-ACP (n-C16:0ACP) → Acyl carrier protein + CO2 + 5 H2O + 4 NADP+ + Octadecynoyl ACP n C182ACP | mitochondria | - | ETR1 and HTD2 and ACP1 and CEM1 and MCT1 and OAR1 | -
Fatty acyl ACP synthase  n C161ACP   mitochondrial | 4 H+ + Malonyl-[acyl-carrier protein] + Myristoyl-ACP (n-C14:0ACP) + 3 NADPH + O2 → Acyl carrier protein + CO2 + 3 H2O + Cis-hexadec-9-enoyl-[acyl-carrier protein] (n-C16:1) + 3 NADP+ | mitochondria | - | ETR1 and HTD2 and ACP1 and CEM1 and MCT1 and OAR1 | -
Fatty acyl ACP synthase  n C141ACP   mitochondrial | Dodecanoyl-ACP (n-C12:0ACP) + 4 H+ + Malonyl-[acyl-carrier protein] + 3 NADPH + O2 → Acyl carrier protein + CO2 + 3 H2O + 3 NADP+ + Cis-tetradec-7-enoyl-[acyl-carrier protein] (n-C14:1) | mitochondria | - | ETR1 and HTD2 and ACP1 and CEM1 and MCT1 and OAR1 | -